Pentose phosphate pathway in Comamonas testosteroni
Subsystem of Comamonas testosteroni S28 (Dengtongchu/Genome-metabolic-model), a genome-scale metabolic model of Comamonas testosteroni. It holds 11 reactions and 9 genes.
The model file names no subsystems; reactions are grouped by the subsystem or pathway that their identifiers have in BiGG, VMH, KEGG or MetaCyc, so a group may be only a fragment of its pathway.

1. 6-phosphogluconate dehydratase, EC 4.2.1.12
   6-Phospho-D-gluconate → 2-Dehydro-3-deoxy-D-gluconate 6-phosphate + H2O  (cytosol)
   Genes: NODE_16_length_63620_cov_66_622393_10

2. 2-dehydro-3-deoxy-phosphogluconate aldolase, EC 4.1.2.14, 4.1.2.55
   2-Dehydro-3-deoxy-D-gluconate 6-phosphate → Glyceraldehyde 3-phosphate + Pyruvate  (cytosol)
   Genes: NODE_16_length_63620_cov_66_622393_9

3. Transaldolase, EC 2.2.1.2
   Glyceraldehyde 3-phosphate + Sedoheptulose 7-phosphate ⇌ D-Erythrose 4-phosphate + D-Fructose 6-phosphate  (cytosol)
   Genes: NODE_5_length_373865_cov_75_015959_157

4. Sedoheptulose 1,7-bisphosphate D-glyceraldehyde-3-phosphate-lyase, EC 4.1.2.13
   Sedoheptulose 1,7-bisphosphate ⇌ Dihydroxyacetone phosphate + D-Erythrose 4-phosphate  (cytosol)
   Genes: NODE_3_length_556837_cov_78_686159_434

5. Transketolase, EC 2.2.1.1
   D-Erythrose 4-phosphate + D-Xylulose 5-phosphate ⇌ D-Fructose 6-phosphate + Glyceraldehyde 3-phosphate  (cytosol)
   Genes: NODE_3_length_556837_cov_78_686159_422

6. Transketolase, EC 2.2.1.1
   Alpha-D-Ribose 5-phosphate + D-Xylulose 5-phosphate ⇌ Glyceraldehyde 3-phosphate + Sedoheptulose 7-phosphate  (cytosol)
   Genes: NODE_3_length_556837_cov_78_686159_422

7. Phosphofructokinase (s7p), EC 2.7.1.11
   ATP + Sedoheptulose 7-phosphate → ADP + H+ + Sedoheptulose 1,7-bisphosphate  (cytosol)
   Genes: NODE_6_length_353287_cov_68_520037_83

8. Sedoheptulose-bisphosphatase, EC 3.1.3.11, 3.1.3.37
   H2O + Sedoheptulose 1,7-bisphosphate → Phosphate + Sedoheptulose 7-phosphate  (cytosol)

9. Glucose 6 phosphate isomerase, EC 5.1.3.15, 5.3.1.9
   D-Glucose 6-phosphate ⇌ Beta D glucose 6 phosphate  (cytosol)
   Genes: NODE_5_length_373865_cov_75_015959_158

10. Ribose-5-phosphate isomerase, EC 5.3.1.6
   Alpha-D-Ribose 5-phosphate ⇌ D-Ribulose 5-phosphate  (cytosol)
   Genes: NODE_1_length_785287_cov_50_781801_139

11. Ribulose 5-phosphate 3-epimerase, EC 5.1.3.1
   D-Ribulose 5-phosphate ⇌ D-Xylulose 5-phosphate  (cytosol)
   Genes: NODE_2_length_718763_cov_73_423519_84